AGORA2 Escherichia coli EC1734: Butanoate metabolism
Organism: Escherichia coli EC1734
8 reactions and 7 genes.

reaction | equation | compartment | EC | gene rule | PMID
(S)-3-Hydroxybutanoyl-coa[c] 3-epimerase | (S)-3-hydroxybutanoyl-CoA(4-) ⇌ (R)-3-hydroxybutanoyl-CoA(4-) | cytosol | 5.1.2.3 | (ECEC1734_RS02240 or ECEC1734_RS10660) or (ECEC1734_RS10660 or ECEC1734_RS02240) | -
Acetyl-CoA:acetoacetyl-CoA transferase, reversible | Acetoacetyl-CoA + Acetate ⇌ Acetoacetate + Acetyl-CoA | cytosol | 2.8.3.8 | ECEC1734_RS14655 and ECEC1734_RS14655 | -
Acetyl-CoA:butyrate-CoA transferase, reversible | Acetate + Butanoyl-CoA ⇌ Acetyl-CoA + Butyrate | cytosol | 2.8.3.8 | ECEC1734_RS14655 and ECEC1734_RS14655 | -
glutaryl-CoA dehydrogenase | FAD + glutaryl-CoA(5-) + H+ → crotonoyl-CoA(4-) + CO2 + FADH2 | cytosol | 1.3.8.6 | - | -
acyl-CoA dehydrogenase (butanoyl-CoA) | crotonoyl-CoA(4-) + H+ + NADH ⇌ Butanoyl-CoA + NAD+ | cytosol | 1.3.8.1 | ECEC1734_RS23470 | -
malate decarboxylating oxidoreductase (decarboxylating) | D-Malate + NAD+ → CO2 + NADH + Pyruvate | cytosol | 1.1.1.83 | ECEC1734_RS14120 and ECEC1734_RS14120 | -
succinate-semialdehyde dehydrogenase (NAD), reversible | H2O + NAD+ + Succinic semialdehyde ⇌ 2 H+ + NADH + Succinate | cytosol | 1.2.1.16, 1.2.1.24 | ECEC1734_RS15755 | -
succinate-semialdehyde dehydrogenase (NADP), reversible | H2O + NADP+ + Succinic semialdehyde ⇌ 2 H+ + NADPH + Succinate | cytosol | 1.2.1.16 | ECEC1734_RS08820 | -

Genes: ECEC1734_RS02240, ECEC1734_RS10660, ECEC1734_RS14655, ECEC1734_RS23470, ECEC1734_RS14120, ECEC1734_RS15755, ECEC1734_RS08820